397 (emmaatlls/git_repository_emma): Aromatic Compounds Degradation, Nicotinic acid pathway
Organism: an organism or community that the file does not name
6 reactions and 3 genes.
The model file names no subsystems; reactions are grouped by the subsystem or pathway that their identifiers have in BiGG, VMH, KEGG or MetaCyc, so a group may be only a fragment of its pathway.

- Nicotinate + 0.5 O2 -> 6-Hydroxynicotinate in the cytosol. Nicotinic acid 6 Hydroxylase, encoded by NHOLFE_02881 and NHOLFE_02882.
- 6-Hydroxynicotinate + 2 H+ + Nicotinamide adenine dinucleotide - reduced + O2 -> CO2 + 2,5-Dihydroxypyridine + H2O + Nicotinamide adenine dinucleotide in the cytosol. 6 hydroxynicotinic acid monooxygenase (EC 1.14.13.114), encoded by NHOLFE_02011.
- 2,5-Dihydroxypyridine + O2 -> H+ + N-Formyl maleamic acid in the cytosol. 2 5 dihydroxypyridine dioxygenase (EC 1.13.11.9), no gene assigned.
- H2O + N-Formyl maleamic acid -> Formate + H+ + Maleamate in the cytosol. N Formyl maleate deformylase (EC 3.5.1.106), no gene assigned.
- H2O + Maleamate -> Maleate + Ammonium in the cytosol. Pyrazinamidase (EC 3.5.1.107), no gene assigned.
- Maleate <-> Fumarate in the cytosol. Maleate cis trans isomerase (EC 5.2.1.1), no gene assigned.

Genes: NHOLFE_02011, NHOLFE_02881, NHOLFE_02882